synechococcus_standard (Robaina/cgem_galapagos): Amino Acid Metabolism
Organism: Synechococcus elongatus PCC 7942 = FACHB-805
5 reactions and 1 gene.
The model file names no subsystems; reactions are grouped by the subsystem or pathway that their identifiers have in BiGG, VMH, KEGG or MetaCyc, so a group may be only a fragment of its pathway.

1. Ornithine transacetylase, EC 2.3.1.35
   N-Acetylornithine + L-Glutamate => N-Acetyl-L-glutamate + L-Ornithine  (cytosol)
   Genes: None

2. L-alanine dehydrogenase, EC 1.4.1.1
   L-Alanine + H2O + NAD+ <=> H+ + NADH + ammonium ion + Pyruvate  (cytosol)
   Genes: None

3. Citramalate synthase
   Acetyl-CoA + H2O + Pyruvate => (R)-2-Methylmalate + CoA + H+  (cytosol)
   Genes: None or None

4. Citramalate dehydratase
   (R)-2-Methylmalate <=> 2-Methylmaleate + H2O  (cytosol)
   Genes: None and None

5. 3-methylmalate hydratase, EC 4.2.1.35
   2-Methylmaleate + H2O <=> D-erythro-3-Methylmalate  (cytosol)
   Genes: None and None